Methionine and cysteine metabolism in Blautia torques ERR1204037
Subsystem of AGORA2 Blautia torques ERR1204037, a genome-scale metabolic model of Blautia torques ERR1204037, version 2.01. It holds 17 reactions and 17 genes.

reaction | equation | compartment | EC | gene rule | PMID
AHCYSNS_r: S-adenosylhomocysteine nucleosidase reversible | S-Adenosyl-L-homocysteine + H2O ⇌ Adenine + S-Ribosyl-L-homocysteine | cytosol | 3.2.2.9 | (ERR1204037.contigs.RAST.CDS.2200 or ERR1204037.contigs.RAST.CDS.2212) and (ERR1204037.contigs.RAST.CDS.2212 or ERR1204037.contigs.RAST.CDS.2200) | -
RHCCE: S-ribosylhomocysteine cleavage enzyme | S-Ribosyl-L-homocysteine → 4,5-dihydroxy-2,3-pentanedione + L-homocysteine | cytosol | 4.4.1.21 | ERR1204037.contigs.RAST.CDS.1161 | -
AHSERL3: O-Acetyl-L-homoserine acetate-lyase | O-Acetyl-L-homoserine + Reduced thioredoxin + thiosulfate(2-) ⇌ Acetate + H+ + L-homocysteine + Sulfite + Oxidized thioredoxin | cytosol | 2.5.1.49 | ERR1204037.contigs.RAST.CDS.1862 or ERR1204037.contigs.RAST.CDS.1473 | -
CYSS3r: cysteine synthase (Thiosulfate) | O-Acetyl-L-serine + Reduced thioredoxin + thiosulfate(2-) ⇌ Acetate + L-cysteine + H+ + Sulfite + Oxidized thioredoxin | cytosol | 2.5.1.47 | ERR1204037.contigs.RAST.CDS.1474 | -
CYSDS: Cysteine Desulfhydrase | L-cysteine + H2O → Hydrogen sulfide + Ammonium + Pyruvate | cytosol | 4.4.1.1 | ERR1204037.contigs.RAST.CDS.1470 | -
AHSERL2: O-acetylhomoserine (thiol)-lyase | O-Acetyl-L-homoserine + Hydrogen sulfide → Acetate + H+ + L-homocysteine | cytosol | 2.5.1.49 | ERR1204037.contigs.RAST.CDS.1473 or ERR1204037.contigs.RAST.CDS.1862 | -
METSr: 5-MethyltetrahydrofolateL-homocysteine S-methyltransferase | 5-Methyltetrahydrofolate + L-homocysteine ⇌ H+ + L-methionine + 5,6,7,8-Tetrahydrofolate | cytosol | 2.1.1.13 | ERR1204037.contigs.RAST.CDS.2630 or ERR1204037.contigs.RAST.CDS.2631 | -
METAT: Methionine Adenosyltransferase | ATP + H2O + L-methionine → S-Adenosyl-L-methionine + phosphate + Diphosphate | cytosol | 2.5.1.6 | ERR1204037.contigs.RAST.CDS.601 or ERR1204037.contigs.RAST.CDS.2694 | -
CYSS: cysteine synthase | O-Acetyl-L-serine + Hydrogen sulfide → Acetate + L-cysteine + H+ | cytosol | 2.5.1.47 | ERR1204037.contigs.RAST.CDS.1474 | -
METB1: O-Acetyl-L-homoserine succinate-lyase (adding cysteine) | O-Acetyl-L-homoserine + L-cysteine → Acetate + L-cystathionine + H+ | cytosol | 2.5.1.48 | ERR1204037.contigs.RAST.CDS.1471 or ERR1204037.contigs.RAST.CDS.1183 | -
CYSTL: cystathionine b-lyase | L-cystathionine + H2O → L-homocysteine + Ammonium + Pyruvate | cytosol | 4.4.1.8 | ERR1204037.contigs.RAST.CDS.1470 | -
SHSL1r: O-succinylhomoserine lyase reversible | L-cysteine + O-Succinyl-L-homoserine ⇌ L-cystathionine + H+ + Succinate | cytosol | 4.2.99.9 | ERR1204037.contigs.RAST.CDS.1183 or ERR1204037.contigs.RAST.CDS.1471 | -
SHSL2: O-succinylhomoserine lyase (H2S), irreversible | Hydrogen sulfide + O-Succinyl-L-homoserine → H+ + L-homocysteine + Succinate | cytosol | 4.2.99.9 | ERR1204037.contigs.RAST.CDS.1473 or ERR1204037.contigs.RAST.CDS.1862 | -
HSST: homoserine O-succinyltransferase | L-homoserine + Succinyl-CoA → CoA + O-Succinyl-L-homoserine | cytosol | 2.3.1.46 | ERR1204037.contigs.RAST.CDS.2740 | -
SHSL4: O-succinylhomoserine lyase (elimination) | H2O + O-Succinyl-L-homoserine → 2-Oxobutanoate + H+ + Ammonium + Succinate | cytosol | - | ERR1204037.contigs.RAST.CDS.1183 or ERR1204037.contigs.RAST.CDS.1471 | -
SERATi: Serine acetyltransferase (EC 2.3.1.30) | Acetyl-CoA + L-serine → O-Acetyl-L-serine + CoA | cytosol | 2.3.1.30 | ERR1204037.contigs.RAST.CDS.2758 | -
r0060: L-Serine Ammonia-Lyase Ec:4.3.1.17 | L-serine → Ammonium + Pyruvate | cytosol | 4.3.1.17 | ERR1204037.contigs.RAST.CDS.2803 and ERR1204037.contigs.RAST.CDS.2802 | -